AGORA2 Sarcina nov ERR1203929: Pyrimidine catabolism
Organism: Sarcina nov ERR1203929
13 reactions and 9 genes.

1. Cytosine Deaminase, EC 3.5.4.1
   cytosine + Water + proton => Ammonium + uracil  (cytosol)
   Genes: ERR1203929.contigs.RAST.CDS.659

2. Pyrimidine-Nucleoside Phosphorylase (Uracil), EC 2.4.2.2, 2.4.2.3
   hydrogenphosphate + Uridine <=> alpha-D-Ribose 1-phosphate + uracil  (cytosol)
   Genes: ERR1203929.contigs.RAST.CDS.1288 or ERR1203929.contigs.RAST.CDS.2101

3. pyrimidine nucleoside phosphorylase cytosine, EC 2.4.2.2
   cytosine + alpha-D-Ribose 1-phosphate <=> Cytidine + hydrogenphosphate  (cytosol)
   Genes: ERR1203929.contigs.RAST.CDS.1288

4. Cytidine Deaminase, EC 3.5.4.5
   Cytidine + Water + proton => Ammonium + Uridine  (cytosol)
   Genes: ERR1203929.contigs.RAST.CDS.2777

5. DCMP Deaminase, EC 3.5.4.12
   dCMP + Water + proton <=> dUMP + Ammonium  (cytosol)
   Genes: ERR1203929.contigs.RAST.CDS.1488

6. 5-Nucleotidase (dUMP), EC 3.1.3.5, 3.1.3.89
   dUMP + Water => Deoxyuridine + hydrogenphosphate  (cytosol)
   Genes: ERR1203929.contigs.RAST.CDS.2712 or ERR1203929.contigs.RAST.CDS.2711

7. DUTP Diphosphatase, EC 3.6.1.-, 3.6.1.23, 3.6.1.9
   dUTP + Water => dUMP + proton + Diphosphate  (cytosol)
   Genes: ERR1203929.contigs.RAST.CDS.2415 or ERR1203929.contigs.RAST.CDS.2522

8. 5-Methylcytosine aminohydrolase, EC 3.5.4.1
   5-Methylcytosine + Water + proton => Ammonium + Thymine  (cytosol)
   Genes: ERR1203929.contigs.RAST.CDS.659

9. 5-Nucleotidase (UMP), EC 3.1.3.5
   Water + UMP => hydrogenphosphate + Uridine  (cytosol)
   Genes: ERR1203929.contigs.RAST.CDS.2712 or ERR1203929.contigs.RAST.CDS.2711

10. 5-Nucleotidase (dCMP), EC 3.1.3.5, 3.1.3.89
   dCMP + Water => Deoxycytidine + hydrogenphosphate  (cytosol)
   Genes: ERR1203929.contigs.RAST.CDS.2712 or ERR1203929.contigs.RAST.CDS.2711

11. Deoxycytidine Deaminase, EC 3.5.4.5
   Deoxycytidine + Water + proton => Deoxyuridine + Ammonium  (cytosol)
   Genes: ERR1203929.contigs.RAST.CDS.2777

12. 5-Nucleotidase (CMP), EC 3.1.3.5, 3.1.3.91
   CMP + Water => Cytidine + hydrogenphosphate  (cytosol)
   Genes: ERR1203929.contigs.RAST.CDS.2712 or ERR1203929.contigs.RAST.CDS.2711

13. 5-Nucleotidase (dTMP), EC 3.1.3.35, 3.1.3.5, 3.1.3.89
   dTMP + Water => hydrogenphosphate + Thymidine  (cytosol)
   Genes: ERR1203929.contigs.RAST.CDS.2712 or ERR1203929.contigs.RAST.CDS.2711

Genes: ERR1203929.contigs.RAST.CDS.659, ERR1203929.contigs.RAST.CDS.2777, ERR1203929.contigs.RAST.CDS.1488, ERR1203929.contigs.RAST.CDS.2415, ERR1203929.contigs.RAST.CDS.2522, ERR1203929.contigs.RAST.CDS.2712, ERR1203929.contigs.RAST.CDS.2711, ERR1203929.contigs.RAST.CDS.1288, ERR1203929.contigs.RAST.CDS.2101